Pathway: Bacterial chemotaxis - Pseudomonas sp. RU47
KEGG pathway psru02030
Organism: Pseudomonas sp. RU47 (Prokaryotes > Bacteria > other Gammaproteobacteria > Pseudomonas)
Projected from a reference pathway through KEGG orthologs, so not all of it need apply to this organism.
Only part of this genome's gene assignments is listed here.
Class: Cellular Processes > Cell motility

[Interactions and regulation (reference wiring, genes placed by orthology)]
* CCX46_07935 [fliM] acts indirectly on motA/motC.

[Genes]
* CCX46_07935: flagellar motor switch protein FliM [K02416]
* motA (CCX46_02565): chemotaxis protein MotA [K02556]
* motC (CCX46_08040): chemotaxis protein MotA [K02556]
* CCX46_00670: chemotaxis protein [K03406]
* CCX46_01900: methyl-accepting chemotaxis protein [K03406]
* CCX46_25180: chemotaxis protein [K03406]
